Listeria_monocytogenes_FSL_J1-194_SEED_model (yw595/SEED): Macromolecule biosynthesis (part 14 of 76)
Organism: Listeria monocytogenes
3 reactions and 139 genes.

reaction | equation | compartment | EC | gene rule | PMID
(continued) peg.1466) or (peg.3422 and peg.2910 and peg.2909 and peg.2925 and peg.2915 and peg.3530 and peg.2913 and peg.2924 and peg.2923 and peg.2825 and peg.1918 and peg.1493 and peg.2384 and peg.1032 and peg.1468 and peg.2952 and peg.1635 and peg.1630 and peg.2919 and peg.1375 and peg.2901 and peg.1031 and peg.1551 and peg.1749 and peg.3412 and peg.2907 and peg.1829 and peg.1440 and peg.3194 and peg.2922 and peg.2889 and peg.3544 and peg.1821 and peg.1780 and peg.3063 and peg.2902 and peg.2926 and peg.1173 and peg.1362 and peg.3259 and peg.3261 and peg.2842 and peg.2918 and peg.2917 and peg.2075 and peg.2953 and peg.3360 and peg.2921 and peg.2890 and peg.1795 and peg.2911 and peg.2916 and peg.1748 and peg.2908 and peg.1421 and peg.1441 and peg.1482 and peg.1750 and peg.1194 and peg.2920 and peg.2927 and peg.1387 and peg.1360 and peg.1549 and peg.3267 and peg.3545 and peg.1783 and peg.2928 and peg.2903 and peg.3536 and peg.2899 and peg.1900 and peg.1466) or (peg.3422 and peg.2910 and peg.2909 and peg.2925 and peg.2915 and peg.3530 and peg.2912 and peg.2924 and peg.2923 and peg.2825 and peg.1918 and peg.1494 and peg.2384 and peg.1032 and peg.1468 and peg.2952 and peg.1635 and peg.1630 and peg.2919 and peg.1375 and peg.2901 and peg.1031 and peg.1551 and peg.1749 and peg.3412 and peg.2907 and peg.1829 and peg.1440 and peg.3194 and peg.2922 and peg.2889 and peg.3544 and peg.1821 and peg.1780 and peg.3063 and peg.2902 and peg.2926 and peg.1173 and peg.1362 and peg.3259 and peg.3261 and peg.2842 and peg.2918 and peg.2917 and peg.2075 and peg.2953 and peg.3360 and peg.2921 and peg.2890 and peg.1795 and peg.2911 and peg.2916 and peg.1748 and peg.2908 and peg.1421 and peg.1441 and peg.1482 and peg.1750 and peg.1194 and peg.2920 and peg.2927 and peg.1387 and peg.1360 and peg.1549 and peg.3267 and peg.3545 and peg.1783 and peg.2928 and peg.2903 and peg.3536 and peg.2899 and peg.1900 and peg.1466) or (peg.3422 and peg.2910 and peg.2909 and peg.2925 and peg.2915 and peg.3530 and peg.2913 and peg.2924 and peg.2923 and peg.2825 and peg.1918 and peg.1494 and peg.2384 and peg.1032 and peg.1468 and peg.2952 and peg.1635 and peg.1630 and peg.2919 and peg.1375 and peg.2901 and peg.1031 and peg.1551 and peg.1749 and peg.3412 and peg.2907 and peg.1829 and peg.1440 and peg.3194 and peg.2922 and peg.2889 and peg.3544 and peg.1821 and peg.1780 and peg.3063 and peg.2902 and peg.2926 and peg.1173 and peg.1362 and peg.3259 and peg.3261 and peg.2842 and peg.2918 and peg.2917 and peg.2075 and peg.2953 and peg.3360 and peg.2921 and peg.2890 and peg.1795 and peg.2911 and peg.2916 and peg.1748 and peg.2908 and peg.1421 and peg.1441 and peg.1482 and peg.1750 and peg.1194 and peg.2920 and peg.2927 and peg.1387 and peg.1360 and peg.1549 and peg.3267 and peg.3545 and peg.1783 and peg.2928 and peg.2903 and peg.3536 and peg.2899 and peg.1900 and peg.1466) or (peg.3422 and peg.2910 and peg.2909 and peg.2925 and peg.2915 and peg.3530 and peg.2912 and peg.2924 and peg.2923 and peg.2825 and peg.1918 and peg.1493 and peg.2385 and peg.1032 and peg.1468 and peg.2952 and peg.1636 and peg.1630 and peg.2919 and peg.1375 and peg.2901 and peg.1031 and peg.1551 and peg.1749 and peg.3412 and peg.2907 and peg.1829 and peg.1440 and peg.3194 and peg.2922 and peg.2889 and peg.3544 and peg.1821 and peg.1780 and peg.3063 and peg.2902 and peg.2926 and peg.1173 and peg.1362 and peg.3259 and peg.3261 and peg.2842 and peg.2918 and peg.2917 and peg.2075 and peg.2953 and peg.3360 and peg.2921 and peg.2890 and peg.1795 and peg.2911 and peg.2916 and peg.1748 and peg.2908 and peg.1421 and peg.1441 and peg.1482 and peg.1750 and peg.1194 and peg.2920 and peg.2927 and peg.1387 and peg.1360 and peg.1549 and peg.3267 and peg.3545 and peg.1783 and peg.2928 and peg.2903 and peg.3536 and peg.2899 and peg.1900 and peg.1466) or (peg.3422 and peg.2910 and peg.2909 and peg.2925 and peg.2915 and peg.3530 and peg.2913 and peg.2924 and peg.2923 and peg.2825 and peg.1918 and peg.1493 and peg.2385 and peg.1032 and peg.1468 and peg.2952 and peg.1636 and peg.1630 and peg.2919 and peg.1375 and peg.2901 and peg.1031 and peg.1551 and peg.1749 and peg.3412 and peg.2907 and peg.1829 and peg.1440 and peg.3194 and peg.2922 and peg.2889 and peg.3544 and peg.1821 and peg.1780 and peg.3063 and peg.2902 and peg.2926 and peg.1173 and peg.1362 and peg.3259 and peg.3261 and peg.2842 and peg.2918 and peg.2917 and peg.2075 and peg.2953 and peg.3360 and peg.2921 and peg.2890 and peg.1795 and peg.2911 and peg.2916 and peg.1748 and peg.2908 and peg.1421 and peg.1441 and peg.1482 and peg.1750 and peg.1194 and peg.2920 and peg.2927 and peg.1387 and peg.1360 and peg.1549 and peg.3267 and peg.3545 and peg.1783 and peg.2928 and peg.2903 and peg.3536 and peg.2899 and peg.1900 and peg.1466) or (peg.3422 and peg.2910 and peg.2909 and peg.2925 and peg.2915 and peg.3530 and peg.2912 and peg.2924 and peg.2923 and peg.2825 and peg.1918 and peg.1494 and peg.2385 and peg.1032 and peg.1468 and peg.2952 and peg.1636 and peg.1630 and peg.2919 and peg.1375 and peg.2901 and peg.1031 and peg.1551 and peg.1749 and peg.3412 and peg.2907 and peg.1829 and peg.1440 and peg.3194 and peg.2922 and peg.2889 and peg.3544 and peg.1821 and peg.1780 and peg.3063 and peg.2902 and peg.2926 and peg.1173 and peg.1362 and peg.3259 and peg.3261 and peg.2842 and peg.2918 and peg.2917 and peg.2075 and peg.2953 and peg.3360 and peg.2921 and peg.2890 and peg.1795 and peg.2911 and peg.2916 and peg.1748 and peg.2908 and peg.1421 and peg.1441 and peg.1482 and peg.1750 and peg.1194 and peg.2920 and peg.2927 and peg.1387 and peg.1360 and peg.1549 and peg.3267 and peg.3545 and peg.1783 and peg.2928 and peg.2903 and peg.3536 and peg.2899 and peg.1900 and peg.1466) or (peg.3422 and peg.2910 and peg.2909 and peg.2925 and peg.2915 and peg.3530 and peg.2913 and peg.2924 and peg.2923 and peg.2825 and peg.1918 and peg.1494 and peg.2385 and peg.1032 and peg.1468 and peg.2952 and peg.1636 and peg.1630 and peg.2919 and peg.1375 and peg.2901 and peg.1031 and peg.1551 and peg.1749 and peg.3412 and peg.2907 and peg.1829 and peg.1440 and peg.3194 and peg.2922 and peg.2889 and peg.3544 and peg.1821 and peg.1780 and peg.3063 and peg.2902 and peg.2926 and peg.1173 and peg.1362 and peg.3259 and peg.3261 and peg.2842 and peg.2918 and peg.2917 and peg.2075 and peg.2953 and peg.3360 and peg.2921 and peg.2890 and peg.1795 and peg.2911 and peg.2916 and peg.1748 and peg.2908 and peg.1421 and peg.1441 and peg.1482 and peg.1750 and peg.1194 and peg.2920 and peg.2927 and peg.1387 and peg.1360 and peg.1549 and peg.3267 and peg.3545 and peg.1783 and peg.2928 and peg.2903 and peg.3536 and peg.2899 and peg.1900 and peg.1466) or (peg.3422 and peg.2910 and peg.2909 and peg.2925 and peg.2915 and peg.3530 and peg.2912 and peg.2924 and peg.2923 and peg.2825 and peg.1918 and peg.1493 and peg.2384 and peg.1032 and peg.1468 and peg.2952 and peg.1636 and peg.1630 and peg.2919 and peg.1375 and peg.2901 and peg.1031 and peg.1551 and peg.1749 and peg.3412 and peg.2907 and peg.1829 and peg.1440 and peg.3194 and peg.2922 and peg.2889 and peg.3544 and peg.1821 and peg.1780 and peg.3063 and peg.2902 and peg.2926 and peg.1173 and peg.1362 and peg.3259 and peg.3261 and peg.2842 and peg.2918 and peg.2917 and peg.2075 and peg.2953 and peg.3360 and peg.2921 and peg.2890 and peg.1795 and peg.2911 and peg.2916 and peg.1748 and peg.2908 and peg.1421 and peg.1441 and peg.1482 and peg.1750 and peg.1194 and peg.2920 and peg.2927 and peg.1387 and peg.1360 and peg.1549 and peg.3267 and peg.3545 and peg.1783 and peg.2928 and peg.2903 and peg.3536 and peg.2899 and peg.1900 and peg.1466) or (peg.3422 and peg.2910 and peg.2909 and peg.2925 and peg.2915 and peg.3530 and peg.2913 and peg.2924 and peg.2923 and peg.2825 and peg.1918 and peg.1493 and peg.2384 and peg.1032 and peg.1468 and peg.2952 and peg.1636 and peg.1630 and peg.2919 and peg.1375 and peg.2901 and peg.1031 and peg.1551 and peg.1749 and peg.3412 and peg.2907 and peg.1829 and peg.1440 and peg.3194 and peg.2922 and peg.2889 and peg.3544 and peg.1821 and peg.1780 and peg.3063 and peg.2902 and peg.2926 and peg.1173 and peg.1362 and peg.3259 and peg.3261 and peg.2842 and peg.2918 and peg.2917 and peg.2075 and peg.2953 and peg.3360 and peg.2921 and peg.2890 and peg.1795 and peg.2911 and peg.2916 and peg.1748 and peg.2908 and peg.1421 and peg.1441 and peg.1482 and peg.1750 and peg.1194 and peg.2920 and peg.2927 and peg.1387 and peg.1360 and peg.1549 and peg.3267 and peg.3545 and peg.1783 and peg.2928 and peg.2903 and peg.3536 and peg.2899 and peg.1900 and peg.1466) or (peg.3422 and peg.2910 and peg.2909 and peg.2925 and peg.2915 and peg.3530 and peg.2912 and peg.2924 and peg.2923 and peg.2825 and peg.1918 and peg.1494 and peg.2384 and peg.1032 and peg.1468 and peg.2952 and peg.1636 and peg.1630 and peg.2919 and peg.1375 and peg.2901 and peg.1031 and peg.1551 and peg.1749 and peg.3412 and peg.2907 and peg.1829 and peg.1440 and peg.3194 and peg.2922 and peg.2889 and peg.3544 and peg.1821 and peg.1780 and peg.3063 and peg.2902 and peg.2926 and peg.1173 and peg.1362 and peg.3259 and peg.3261 and peg.2842 and peg.2918 and peg.2917 and peg.2075 and peg.2953 and peg.3360 and peg.2921 and peg.2890 and peg.1795 and peg.2911 and peg.2916 and peg.1748 and peg.2908 and peg.1421 and peg.1441 and peg.1482 and peg.1750 and peg.1194 and peg.2920 and peg.2927 and peg.1387 and peg.1360 and peg.1549 and peg.3267 and peg.3545 and peg.1783 and peg.2928 and peg.2903 and peg.3536 and peg.2899 and peg.1900 and peg.1466) or (peg.3422 and peg.2910 and peg.2909 and peg.2925 and peg.2915 and peg.3530 and peg.2913 and peg.2924 and peg.2923 and peg.2825 and peg.1918 and peg.1494 and peg.2384 and peg.1032 and peg.1468 and peg.2952 and peg.1636 and peg.1630 and peg.2919 and peg.1375 and peg.2901 and peg.1031 and peg.1551 and peg.1749 and peg.3412 and peg.2907 and peg.1829 and peg.1440 and peg.3194 and peg.2922 and peg.2889 and peg.3544 and peg.1821 and peg.1780 and peg.3063 and peg.2902 and peg.2926 and peg.1173 and peg.1362 and peg.3259 and peg.3261 and peg.2842 and peg.2918 and peg.2917 and peg.2075 and peg.2953 and peg.3360 and peg.2921 and peg.2890 and peg.1795 and peg.2911 and peg.2916 and peg.1748 and peg.2908 and peg.1421 and peg.1441 and peg.1482 and peg.1750 and peg.1194 and peg.2920 and peg.2927 and peg.1387 and peg.1360 and peg.1549 and peg.3267 and peg.3545 and peg.1783 and peg.2928 and peg.2903 and peg.3536 and peg.2899 and peg.1900 and peg.1466) or (peg.3422 and peg.2910 and peg.2909 and peg.2925 and peg.2915 and peg.3530 and peg.2912 and peg.2924 and peg.2923 and peg.2825 and peg.1918 and peg.1493 and peg.2385 and peg.1032 and peg.1468 and peg.2952 and peg.1635 and peg.1629 and peg.2919 and peg.1375 and peg.2901 and peg.1031 and peg.1551 and peg.1749 and peg.3412 and peg.2907 and peg.1829 and peg.1440 and peg.3194 and peg.2922 and peg.2889 and peg.3544 and peg.1821 and peg.1780 and peg.3063 and peg.2902 and peg.2926 and peg.1174 and peg.1362 and peg.3259 and peg.3261 and peg.2842 and peg.2918 and peg.2917 and peg.2075 and peg.2953 and peg.3360 and peg.2921 and peg.2890 and peg.1795 and peg.2911 and peg.2916 and peg.1748 and peg.2908 and peg.1421 and peg.1441 and peg.1482 and peg.1750 and peg.1194 and peg.2920 and peg.2927 and peg.1387 and peg.1360 and peg.1549 and peg.3267 and peg.3545 and peg.1783 and peg.2928 and peg.2903 and peg.3536 and peg.2899 and peg.1900 and peg.1466) or (peg.3422 and peg.2910 and peg.2909 and peg.2925 and peg.2915 and peg.3530 and peg.2913 and peg.2924 and peg.2923 and peg.2825 and peg.1918 and peg.1493 and peg.2385 and peg.1032 and peg.1468 and peg.2952 and peg.1635 and peg.1629 and peg.2919 and peg.1375 and peg.2901 and peg.1031 and peg.1551 and peg.1749 and peg.3412 and peg.2907 and peg.1829 and peg.1440 and peg.3194 and peg.2922 and peg.2889 and peg.3544 and peg.1821 and peg.1780 and peg.3063 and peg.2902 and peg.2926 and peg.1174 and peg.1362 and peg.3259 and peg.3261 and peg.2842 and peg.2918 and peg.2917 and peg.2075 and peg.2953 and peg.3360 and peg.2921 and peg.2890 and peg.1795 and peg.2911 and peg.2916 and peg.1748 and peg.2908 and peg.1421 and peg.1441 and peg.1482 and peg.1750 and peg.1194 and peg.2920 and peg.2927 and peg.1387 and peg.1360 and peg.1549 and peg.3267 and peg.3545 and peg.1783 and peg.2928 and peg.2903 and peg.3536 and peg.2899 and peg.1900 and peg.1466) or (peg.3422 and peg.2910 and peg.2909 and peg.2925 and peg.2915 and peg.3530 and peg.2912 and peg.2924 and peg.2923 and peg.2825 and peg.1918 and peg.1494 and peg.2385 and peg.1032 and peg.1468 and peg.2952 and peg.1635 and peg.1629 and peg.2919 and peg.1375 and peg.2901 and peg.1031 and peg.1551 and peg.1749 and peg.3412 and peg.2907 and peg.1829 and peg.1440 and peg.3194 and peg.2922 and peg.2889 and peg.3544 and peg.1821 and peg.1780 and peg.3063 and peg.2902 and peg.2926 and peg.1174 and peg.1362 and peg.3259 and peg.3261 and peg.2842 and peg.2918 and peg.2917 and peg.2075 and peg.2953 and peg.3360 and peg.2921 and peg.2890 and peg.1795 and peg.2911 and peg.2916 and peg.1748 and peg.2908 and peg.1421 and peg.1441 and peg.1482 and peg.1750 and peg.1194 and peg.2920 and peg.2927 and peg.1387 and peg.1360 and peg.1549 and peg.3267 and peg.3545 and peg.1783 and peg.2928 and peg.2903 and peg.3536 and peg.2899 and peg.1900 and peg.1466) or (peg.3422 and peg.2910 and peg.2909 and peg.2925 and peg.2915 and peg.3530 and peg.2913 and peg.2924 and peg.2923 and peg.2825 and peg.1918 and peg.1494 and peg.2385 and peg.1032 and peg.1468 and peg.2952 and peg.1635 and peg.1629 and peg.2919 and peg.1375 and peg.2901 and peg.1031 and peg.1551 and peg.1749 and peg.3412 and peg.2907 and peg.1829 and peg.1440 and peg.3194 and peg.2922 and peg.2889 and peg.3544 and peg.1821 and peg.1780 and peg.3063 and peg.2902 and peg.2926 and peg.1174 and peg.1362 and peg.3259 and peg.3261 and peg.2842 and peg.2918 and peg.2917 and peg.2075 and peg.2953 and peg.3360 and peg.2921 and peg.2890 and peg.1795 and peg.2911 and peg.2916 and peg.1748 and peg.2908 and peg.1421 and peg.1441 and peg.1482 and peg.1750 and peg.1194 and peg.2920 and peg.2927 and peg.1387 and peg.1360 and peg.1549 and peg.3267 and peg.3545 and peg.1783 and peg.2928 and peg.2903 and peg.3536 and peg.2899 and peg.1900 and peg.1466) or (peg.3422 and peg.2910 and peg.2909 and peg.2925 and peg.2915 and peg.3530 and peg.2912 and peg.2924 and peg.2923 and peg.2825 and peg.1918 and peg.1493 and peg.2384 and peg.1032 and peg.1468 and peg.2952 and peg.1635 and peg.1629 and peg.2919 and peg.1375 and peg.2901 and peg.1031 and peg.1551 and peg.1749 and peg.3412 and peg.2907 and peg.1829 and peg.1440 and peg.3194 and peg.2922 and peg.2889 and peg.3544 and peg.1821 and peg.1780 and peg.3063 and peg.2902 and peg.2926 and peg.1174 and peg.1362 and peg.3259 and peg.3261 and peg.2842 and peg.2918 and peg.2917 and peg.2075 and peg.2953 and peg.3360 and peg.2921 and peg.2890 and peg.1795 and peg.2911 and peg.2916 and peg.1748 and peg.2908 and peg.1421 and peg.1441 and peg.1482 and peg.1750 and peg.1194 and peg.2920 and peg.2927 and peg.1387 and peg.1360 and peg.1549 and peg.3267 and peg.3545 and peg.1783 and peg.2928 and peg.2903 and peg.3536 and peg.2899 and peg.1900 and peg.1466) or (peg.3422 and peg.2910 and peg.2909 and peg.2925 and peg.2915 and peg.3530 and peg.2913 and peg.2924 and peg.2923 and peg.2825 and peg.1918 and peg.1493 and peg.2384 and peg.1032 and peg.1468 and peg.2952 and peg.1635 and peg.1629 and peg.2919 and peg.1375 and peg.2901 and peg.1031 and peg.1551 and peg.1749 and peg.3412 and peg.2907 and peg.1829 and peg.1440 and peg.3194 and peg.2922 and peg.2889 and peg.3544 and peg.1821 and peg.1780 and peg.3063 and peg.2902 and peg.2926 and peg.1174 and peg.1362 and peg.3259 and peg.3261 and peg.2842 and peg.2918 and peg.2917 and peg.2075 and peg.2953 and peg.3360 and peg.2921 and peg.2890 and peg.1795 and peg.2911 and peg.2916 and peg.1748 and peg.2908 and peg.1421 and peg.1441 and peg.1482 and peg.1750 and peg.1194 and peg.2920 and peg.2927 and peg.1387 and peg.1360 and peg.1549 and peg.3267 and peg.3545 and peg.1783 and peg.2928 and peg.2903 and peg.3536 and peg.2899 and peg.1900 and peg.1466) or (peg.3422 and peg.2910 and peg.2909 and peg.2925 and peg.2915 and peg.3530 and peg.2912 and peg.2924 and peg.2923 and peg.2825 and peg.1918 and peg.1494 and peg.2384 and peg.1032 and peg.1468 and peg.2952 and peg.1635 and peg.1629 and peg.2919 and peg.1375 and peg.2901 and peg.1031 and peg.1551 and peg.1749 and peg.3412 and peg.2907 and peg.1829 and peg.1440 and peg.3194 and peg.2922 and peg.2889 and peg.3544 and peg.1821 and peg.1780 and peg.3063 and peg.2902 and peg.2926 and peg.1174 and peg.1362 and peg.3259 and peg.3261 and peg.2842 and peg.2918 and peg.2917 and peg.2075 and peg.2953 and peg.3360 and peg.2921 and peg.2890 and peg.1795 and peg.2911 and peg.2916 and peg.1748 and peg.2908 and peg.1421 and peg.1441 and peg.1482 and peg.1750 and peg.1194 and peg.2920 and peg.2927 and peg.1387 and peg.1360 and peg.1549 and peg.3267 and peg.3545 and peg.1783 and peg.2928 and peg.2903 and peg.3536 and peg.2899 and peg.1900 and peg.1466) or (peg.3422 and peg.2910 and peg.2909 and peg.2925 and peg.2915 and peg.3530 and peg.2913 and peg.2924 and peg.2923 and peg.2825 and peg.1918 and peg.1494 and peg.2384 and peg.1032 and peg.1468 and peg.2952 and peg.1635 and peg.1629 and peg.2919 and peg.1375 and peg.2901 and peg.1031 and peg.1551 and peg.1749 and peg.3412 and peg.2907 and peg.1829 and peg.1440 and peg.3194 and peg.2922 and peg.2889 and peg.3544 and peg.1821 and peg.1780 and peg.3063 and peg.2902 and peg.2926 and peg.1174 and peg.1362 and peg.3259 and peg.3261 and peg.2842 and peg.2918 and peg.2917 and peg.2075 and peg.2953 and peg.3360 and peg.2921 and peg.2890 and peg.1795 and peg.2911 and peg.2916 and peg.1748 and peg.2908 and peg.1421 and peg.1441 and peg.1482 and peg.1750 and peg.1194 and peg.2920 and peg.2927 and peg.1387 and peg.1360 and peg.1549 and peg.3267 and peg.3545 and peg.1783 and peg.2928 and peg.2903 and peg.3536 and peg.2899 and peg.1900 and peg.1466) or (peg.3422 and peg.2910 and peg.2909 and peg.2925 and peg.2915 and peg.3530 and peg.2912 and peg.2924 and peg.2923 and peg.2825 and peg.1918 and peg.1493 and peg.2385 and peg.1032 and peg.1468 and peg.2952 and peg.1636 and peg.1629 and peg.2919 and peg.1375 and peg.2901 and peg.1031 and peg.1551 and peg.1749 and peg.3412 and peg.2907 and peg.1829 and peg.1440 and peg.3194 and peg.2922 and peg.2889 and peg.3544 and peg.1821 and peg.1780 and peg.3063 and peg.2902 and peg.2926 and peg.1174 and peg.1362 and peg.3259 and peg.3261 and peg.2842 and peg.2918 and peg.2917 and peg.2075 and peg.2953 and peg.3360 and peg.2921 and peg.2890 and peg.1795 and peg.2911 and peg.2916 and peg.1748 and peg.2908 and peg.1421 and peg.1441 and peg.1482 and peg.1750 and peg.1194 and peg.2920 and peg.2927 and peg.1387 and peg.1360 and peg.1549 and peg.3267 and peg.3545 and peg.1783 and peg.2928 and peg.2903 and peg.3536 and peg.2899 and peg.1900 and peg.1466) or (peg.3422 and peg.2910 and peg.2909 and peg.2925 and peg.2915 and peg.3530 and peg.2913 and peg.2924 and peg.2923 and peg.2825 and peg.1918 and peg.1493 and peg.2385 and peg.1032 and peg.1468 and peg.2952 and peg.1636 and peg.1629 and peg.2919 and peg.1375 and peg.2901 and peg.1031 and peg.1551 and peg.1749 and peg.3412 and peg.2907 and peg.1829 and peg.1440 and peg.3194 and peg.2922 and peg.2889 and peg.3544 and peg.1821 and peg.1780 and peg.3063 and peg.2902 and peg.2926 and peg.1174 and peg.1362 and peg.3259 and peg.3261 and peg.2842 and peg.2918 and peg.2917 and peg.2075 and peg.2953 and peg.3360 and peg.2921 and peg.2890 and peg.1795 and peg.2911 and peg.2916 and peg.1748 and peg.2908 and peg.1421 and peg.1441 and peg.1482 and peg.1750 and peg.1194 and peg.2920 and peg.2927 and peg.1387 and peg.1360 and peg.1549 and peg.3267 and peg.3545 and peg.1783 and peg.2928 and peg.2903 and peg.3536 and peg.2899 and peg.1900 and peg.1466) or (peg.3422 and peg.2910 and peg.2909 and peg.2925 and peg.2915 and peg.3530 and peg.2912 and peg.2924 and peg.2923 and peg.2825 and peg.1918 and peg.1494 and peg.2385 and peg.1032 and peg.1468 and peg.2952 and peg.1636 and peg.1629 and peg.2919 and peg.1375 and peg.2901 and peg.1031 and peg.1551 and peg.1749 and peg.3412 and peg.2907 and peg.1829 and peg.1440 and peg.3194 and peg.2922 and peg.2889 and peg.3544 and peg.1821 and peg.1780 and peg.3063 and peg.2902 and peg.2926 and peg.1174 and peg.1362 and peg.3259 and peg.3261 and peg.2842 and peg.2918 and peg.2917 and peg.2075 and peg.2953 and peg.3360 and peg.2921 and peg.2890 and peg.1795 and peg.2911 and peg.2916 and peg.1748 and peg.2908 and peg.1421 and peg.1441 and peg.1482 and peg.1750 and peg.1194 and peg.2920 and peg.2927 and peg.1387 and peg.1360 and peg.1549 and peg.3267 and peg.3545 and peg.1783 and peg.2928 and peg.2903 and peg.3536 and peg.2899 and peg.1900 and peg.1466) or (peg.3422 and peg.2910 and peg.2909 and peg.2925 and peg.2915 and peg.3530 and peg.2913 and peg.2924 and peg.2923 and peg.2825 and peg.1918 and peg.1494 and peg.2385 and peg.1032 and peg.1468 and peg.2952 and peg.1636 and peg.1629 and peg.2919 and peg.1375 and peg.2901 and peg.1031 and peg.1551 and peg.1749 and peg.3412 and peg.2907 and peg.1829 and peg.1440 and peg.3194 and peg.2922 and peg.2889 and peg.3544 and peg.1821 and peg.1780 and peg.3063 and peg.2902 and peg.2926 and peg.1174 and peg.1362 and peg.3259 and peg.3261 and peg.2842 and peg.2918 and peg.2917 and peg.2075 and peg.2953 and peg.3360 and peg.2921 and peg.2890 and peg.1795 and peg.2911 and peg.2916 and peg.1748 and peg.2908 and peg.1421 and peg.1441 and peg.1482 and peg.1750 and peg.1194 and peg.2920 and peg.2927 and peg.1387 and peg.1360 and peg.1549 and peg.3267 and peg.3545 and peg.1783 and peg.2928 and peg.2903 and peg.3536 and peg.2899 and peg.1900 and peg.1466) or (peg.3422 and peg.2910 and peg.2909 and peg.2925 and peg.2915 and peg.3530 and peg.2912 and peg.2924 and peg.2923 and peg.2825 and peg.1918 and peg.1493 and peg.2384 and peg.1032 and peg.1468 and peg.2952 and peg.1636 and peg.1629 and peg.2919 and peg.1375 and peg.2901 and peg.1031 and peg.1551 and peg.1749 and peg.3412 and peg.2907 and peg.1829 and peg.1440 and peg.3194 and peg.2922 and peg.2889 and peg.3544 and peg.1821 and peg.1780 and peg.3063 and peg.2902 and peg.2926 and peg.1174 and peg.1362 and peg.3259 and peg.3261 and peg.2842 and peg.2918 and peg.2917 and peg.2075 and peg.2953 and peg.3360 and peg.2921 and peg.2890 and peg.1795 and peg.2911 and peg.2916 and peg.1748 and peg.2908 and peg.1421 and peg.1441 and peg.1482 and peg.1750 and peg.1194 and peg.2920 and peg.2927 and peg.1387 and peg.1360 and peg.1549 and peg.3267 and peg.3545 and peg.1783 and peg.2928 and peg.2903 and peg.3536 and peg.2899 and peg.1900 and peg.1466) or (peg.3422 and peg.2910 and peg.2909 and peg.2925 and peg.2915 and peg.3530 and peg.2913 and peg.2924 and peg.2923 and peg.2825 and peg.1918 and peg.1493 and peg.2384 and peg.1032 and peg.1468 and peg.2952 and peg.1636 and peg.1629 and peg.2919 and peg.1375 and peg.2901 and peg.1031 and peg.1551 and peg.1749 and peg.3412 and peg.2907 and peg.1829 and peg.1440 and peg.3194 and peg.2922 and peg.2889 and peg.3544 and peg.1821 and peg.1780 and peg.3063 and peg.2902 and peg.2926 and peg.1174 and peg.1362 and peg.3259 and peg.3261 and peg.2842 and peg.2918 and peg.2917 and peg.2075 and peg.2953 and peg.3360 and peg.2921 and peg.2890 and peg.1795 and peg.2911 and peg.2916 and peg.1748 and peg.2908 and peg.1421 and peg.1441 and peg.1482 and peg.1750 and peg.1194 and peg.2920 and peg.2927 and peg.1387 and peg.1360 and peg.1549 and peg.3267 and peg.3545 and peg.1783 and peg.2928 and peg.2903 and peg.3536 and peg.2899 and peg.1900 and peg.1466) or (peg.3422 and peg.2910 and peg.2909 and peg.2925 and peg.2915 and peg.3530 and peg.2912 and peg.2924 and peg.2923 and peg.2825 and peg.1918 and peg.1494 and peg.2384 and peg.1032 and peg.1468 and peg.2952 and peg.1636 and peg.1629 and peg.2919 and peg.1375 and peg.2901 and peg.1031 and peg.1551 and peg.1749 and peg.3412 and peg.2907 and peg.1829 and peg.1440 and peg.3194 and peg.2922 and peg.2889 and peg.3544 and peg.1821 and peg.1780 and peg.3063 and peg.2902 and peg.2926 and peg.1174 and peg.1362 and peg.3259 and peg.3261 and peg.2842 and peg.2918 and peg.2917 and peg.2075 and peg.2953 and peg.3360 and peg.2921 and peg.2890 and peg.1795 and peg.2911 and peg.2916 and peg.1748 and peg.2908 and peg.1421 and peg.1441 and peg.1482 and peg.1750 and peg.1194 and peg.2920 and peg.2927 and peg.1387 and peg.1360 and peg.1549 and peg.3267 and peg.3545 and peg.1783 and peg.2928 and peg.2903 and peg.3536 and peg.2899 and peg.1900 and peg.1466) or (peg.3422 and peg.2910 and peg.2909 and peg.2925 and peg.2915 and peg.3530 and peg.2913 and peg.2924 and peg.2923 and peg.2825 and peg.1918 and peg.1494 and peg.2384 and peg.1032 and peg.1468 and peg.2952 and peg.1636 and peg.1629 and peg.2919 and peg.1375 and peg.2901 and peg.1031 and peg.1551 and peg.1749 and peg.3412 and peg.2907 and peg.1829 and peg.1440 and peg.3194 and peg.2922 and peg.2889 and peg.3544 and peg.1821 and peg.1780 and peg.3063 and peg.2902 and peg.2926 and peg.1174 and peg.1362 and peg.3259 and peg.3261 and peg.2842 and peg.2918 and peg.2917 and peg.2075 and peg.2953 and peg.3360 and peg.2921 and peg.2890 and peg.1795 and peg.2911 and peg.2916 and peg.1748 and peg.2908 and peg.1421 and peg.1441 and peg.1482 and peg.1750 and peg.1194 and peg.2920 and peg.2927 and peg.1387 and peg.1360 and peg.1549 and peg.3267 and peg.3545 and peg.1783 and peg.2928 and peg.2903 and peg.3536 and peg.2899 and peg.1900 and peg.1466) or (peg.3422 and peg.2910 and peg.2909 and peg.2925 and peg.2915 and peg.3530 and peg.2912 and peg.2924 and peg.2923 and peg.2825 and peg.1918 and peg.1493 and peg.2385 and peg.1032 and peg.1468 and peg.2952 and peg.1635 and peg.1630 and peg.2919 and peg.1375 and peg.2901 and peg.1031 and peg.1551 and peg.1749 and peg.3412 and peg.2907 and peg.1829 and peg.1440 and peg.3194 and peg.2922 and peg.2889 and peg.3544 and peg.1821 and peg.1780 and peg.3063 and peg.2902 and peg.2926 and peg.1174 and peg.1362 and peg.3259 and peg.3261 and peg.2842 and peg.2918 and peg.2917 and peg.2075 and peg.2953 and peg.3360 and peg.2921 and peg.2890 and peg.1795 and peg.2911 and peg.2916 and peg.1748 and peg.2908 and peg.1421 and peg.1441 and peg.1482 and peg.1750 and peg.1194 and peg.2920 and peg.2927 and peg.1387 and peg.1360 and peg.1549 and peg.3267 and peg.3545 and peg.1783 and peg.2928 and peg.2903 and peg.3536 and peg.2899 and peg.1900 and peg.1466) or (peg.3422 and peg.2910 and peg.2909 and peg.2925 and peg.2915 and peg.3530 and peg.2913 and peg.2924 and peg.2923 and peg.2825 and peg.1918 and peg.1493 and peg.2385 and peg.1032 and peg.1468 and peg.2952 and peg.1635 and peg.1630 and peg.2919 and peg.1375 and peg.2901 and peg.1031 and peg.1551 and peg.1749 and peg.3412 and peg.2907 and peg.1829 and peg.1440 and peg.3194 and peg.2922 and peg.2889 and peg.3544 and peg.1821 and peg.1780 and peg.3063 and peg.2902 and peg.2926 and peg.1174 and peg.1362 and peg.3259 and peg.3261 and peg.2842 and peg.2918 and peg.2917 and peg.2075 and peg.2953 and peg.3360 and peg.2921 and peg.2890 and peg.1795 and peg.2911 and peg.2916 and peg.1748 and peg.2908 and peg.1421 and peg.1441 and peg.1482 and peg.1750 and peg.1194 and peg.2920 and peg.2927 and peg.1387 and peg.1360 and peg.1549 and peg.3267 and peg.3545 and peg.1783 and peg.2928 and peg.2903 and peg.3536 and peg.2899 and peg.1900 and peg.1466) or (peg.3422 and peg.2910 and peg.2909 and peg.2925 and peg.2915 and peg.3530 and peg.2912 and peg.2924 and peg.2923 and peg.2825 and peg.1918 and peg.1494 and peg.2385 and peg.1032 and peg.1468 and peg.2952 and peg.1635 and peg.1630 and peg.2919 and peg.1375 and peg.2901 and peg.1031 and peg.1551 and peg.1749 and peg.3412 and peg.2907 and peg.1829 and peg.1440 and peg.3194 and peg.2922 and peg.2889 and peg.3544 and peg.1821 and peg.1780 and peg.3063 and peg.2902 and peg.2926 and peg.1174 and peg.1362 and peg.3259 and peg.3261 and peg.2842 and peg.2918 and peg.2917 and peg.2075 and peg.2953 and peg.3360 and peg.2921 and peg.2890 and peg.1795 and peg.2911 and peg.2916 and peg.1748 and peg.2908 and peg.1421 and peg.1441 and peg.1482 and peg.1750 and peg.1194 and peg.2920 and peg.2927 and peg.1387 and peg.1360 and peg.1549 and peg.3267 and peg.3545 and peg.1783 and peg.2928 and peg.2903 and peg.3536 and peg.2899 and peg.1900 and peg.1466) or (peg.3422 and peg.2910 and peg.2909 and peg.2925 and peg.2915 and peg.3530 and peg.2913 and peg.2924 and peg.2923 and peg.2825 and peg.1918 and peg.1494 and peg.2385 and peg.1032 and peg.1468 and peg.2952 and peg.1635 and peg.1630 and peg.2919 and peg.1375 and peg.2901 and peg.1031 and peg.1551 and peg.1749 and peg.3412 and peg.2907 and peg.1829 and peg.1440 and peg.3194 and peg.2922 and peg.2889 and peg.3544 and peg.1821 and peg.1780 and peg.3063 and peg.2902 and peg.2926 and peg.1174 and peg.1362 and peg.3259 and peg.3261 and peg.2842 and peg.2918 and peg.2917 and peg.2075 and peg.2953 and peg.3360 and peg.2921 and peg.2890 and peg.1795 and peg.2911 and peg.2916 and peg.1748 and peg.2908 and peg.1421 and peg.1441 and peg.1482 and peg.1750 and peg.1194 and peg.2920 and peg.2927 and peg.1387 and peg.1360 and peg.1549 and peg.3267 and peg.3545 and peg.1783 and peg.2928 and peg.2903 and peg.3536 and peg.2899 and peg.1900 and peg.1466) or (peg.3422 and peg.2910 and peg.2909 and peg.2925 and peg.2915 and peg.3530 and peg.2912 and peg.2924 and peg.2923 and peg.2825 and peg.1918 and peg.1493 and peg.2384 and peg.1032 and peg.1468 and peg.2952 and peg.1635 and peg.1630 and peg.2919 and peg.1375 and peg.2901 and peg.1031 and peg.1551 and peg.1749 and peg.3412 and peg.2907 and peg.1829 and peg.1440 and peg.3194 and peg.2922 and peg.2889 and peg.3544 and peg.1821 and peg.1780 and peg.3063 and peg.2902 and peg.2926 and peg.1174 and peg.1362 and peg.3259 and